One subsystem of SRR9206471.asm1 (Gibbons-Lab/2021_microbiome_course_data), a genome-scale metabolic model of an organism or community that the file does not name: 5 reactions and 5 genes.
The model file names no subsystems; reactions are grouped by the subsystem or pathway that their identifiers have in BiGG, VMH, KEGG or MetaCyc, so a group may be only a fragment of its pathway.

- Formaldehyde + H2O + NAD+ → Formate + 2 H+ + NADH in the cytosol. Aldehyde dehydrogenase  formaldehyde  NAD (EC 1.2.1.46), encoded by k141_103_18 or k141_132_11.
- 2 H+ [cytosol] + Menaquinol 8 [cytosol] + 0.5 O2 [cytosol] → H2O [cytosol] + 2 H+ [extracellular space] + Menaquinone 8 [cytosol]. CYTBD2, encoded by k141_146_3.
- Ethanolamine + Reduced FMN + O2 → Acetaldehyde + FMN C17H19N4O9P + Nitrite + 6 H+ in the cytosol. Nitronate Monooxygenase, encoded by k141_133_25.
- Carboxymycobactin T (R=8 carbon, final carbon is carboxyl group) [cytosol] + Iron (Fe3+) [extracellular space] → Iron(III) chelated carboxymycobactin T (R=8 carbon, final carbon is carboxyl group) [cytosol]. CMCBTFL, encoded by k141_37_108.
- Iron(III) chelated carboxymycobactin T (R=8 carbon, final carbon is carboxyl group) → Carboxymycobactin T (R=8 carbon, final carbon is carboxyl group) + Iron (Fe3+) + H+ in the cytosol. CMCBTFU, encoded by k141_37_108.

Subsystem: Redox Metabolism